Cardiolipin Biosynthesis CL(18:4(6Z,9Z,12Z,15Z)/18:2(9Z,12Z)/18:0/22:6(4Z,7Z,10Z,13Z,16Z,19Z)) (SMP0219881)

Organism: Homo sapiens
Category: Metabolite Pathway / Metabolic

Description
Cardiolipin (CL) is an important component of the inner mitochondrial membrane where it constitutes about 20% of the total lipid composition. It is essential for the optimal function of numerous enzymes that are involved in mitochondrial energy metabolism (Wikipedia). Cardiolipin biosynthesis occurs mainly in the mitochondria, but there also exists an alternative synthesis route for CDP-diacylglycerol that takes place in the endoplasmic reticulum. This second route may supplement this pathway. All membrane-localized enzymes are coloured dark green in the image. First, dihydroxyacetone phosphate (or glycerone phosphate) from glycolysis is used by the cytosolic enzyme glycerol-3-phosphate dehydrogenase [NAD(+)] to synthesize sn-glycerol 3-phosphate. Second, the mitochondrial outer membrane enzyme glycerol-3-phosphate acyltransferase esterifies an acyl-group to the sn-1 position of sn-glycerol 3-phosphate to form 1-acyl-sn-glycerol 3-phosphate (lysophosphatidic acid or LPA). Third, the enzyme 1-acyl-sn-glycerol-3-phosphate acyltransferase converts LPA into phosphatidic acid (PA or 1,2-diacyl-sn-glycerol 3-phosphate) by esterifying an acyl-group to the sn-2 position of the glycerol backbone. PA is then transferred to the inner mitochondrial membrane to continue cardiolipin synthesis. Fourth, magnesium-dependent phosphatidate cytidylyltransferase catalyzes the conversion of PA into CDP-diacylglycerol. Fifth, CDP-diacylglycerol--glycerol-3-phosphate 3-phosphatidyltransferase synthesizes phosphatidylglycerophosphate (PGP). Sixth, phosphatidylglycerophosphatase and protein-tyrosine phosphatase dephosphorylates PGP to form phosphatidylglycerol (PG). Last, cardiolipin synthase catalyzes the synthesis of cardiolipin by transferring a phosphatidyl group from a second CDP-diacylglycerol to PG. It requires a divalent metal cation cofactor.

Reactions among these elements
1. Dihydroxyacetone phosphate + NADH => Glycerol 3-phosphate + NAD; catalyst: Glycerol-3-phosphate dehydrogenase [NAD(+)], cytoplasmic (GPD1)
2. Stearidonoyl-CoA + Glycerol 3-phosphate => Coenzyme A + LysoPA(18:4(6Z,9Z,12Z,15Z)/0:0); catalyst: Glycerol-3-phosphate acyltransferase (GPAM)

Proteins
Glycerol-3-phosphate dehydrogenase [NAD(+)], cytoplasmic (GPD1, P21695); 1-Acyl-sn-glycerol-3-phosphate acyltransferase epsilon (AGPAT5, Q9NUQ2); Phosphatidate cytidylyltransferase 2 (CDS2, O95674); CDP-diacylglycerol--glycerol-3-phosphate 3-phosphatidyltransferase, mitochondrial (PGS1, Q32NB8); Phosphatidylglycerophosphatase and protein-tyrosine phosphatase 1 (PTPMT1, Q8WUK0); Cardiolipin synthase (CRLS1, Q9UJA2); Glycerol-3-phosphate acyltransferase

Genes in the diagram
GPAM

Metabolites
CDP-DG(18:0/22:6(4Z,7Z,10Z,13Z,16Z,19Z)); Coenzyme A; Cytidine monophosphate; Cytidine triphosphate; Dihydroxyacetone phosphate; Glycerol 3-phosphate; Hydrogen Ion; Linoleoyl-CoA; LysoPA(18:4(6Z,9Z,12Z,15Z)/0:0); NAD; NADH; PA(18:4(6Z,9Z,12Z,15Z)/18:2(9Z,12Z)); PG(16:0/16:0); Phosphate; Pyrophosphate; Stearidonoyl-CoA; Water

References
PMID 16678169, PMID 21173190, PMID 22409430, PMID 18238778, PMID 16460752, PMID 24549054, PMID 7772607, PMID 14702039, PMID 17974005